One subsystem of iCN718 strain model 696749.3, a genome-scale metabolic model of Acinetobacter baumannii strain 696749.3: 3 reactions and 3 genes.

- Fumarate [extracellular space] + H+ [extracellular space] -> Fumarate [cytosol] + H+ [cytosol]. Fumarate reversible transport via symport, encoded by ABAYE2858.
- Fumarate [extracellular space] + 2 H+ [extracellular space] -> Fumarate [cytosol] + 2 H+ [cytosol]. Fumarate transport via proton symport (2 H), encoded by ABAYE1360 or ABAYE1202.
- Fumarate [extracellular space] + Succinate [cytosol] -> Fumarate [cytosol] + Succinate [extracellular space]. Succinate:fumarate antiporter, no gene assigned.

Subsystem: FUM transport